AGORA2 Acinetobacter baumannii ABNIH25: Pyrimidine catabolism
Organism: Acinetobacter baumannii ABNIH25
8 reactions and 5 genes.

1. DUTP Diphosphatase, EC 3.6.1.-, 3.6.1.23, 3.6.1.9
   dUTP + Water → dUMP + proton + Diphosphate  (cytosol)
   Genes: ABNIH25_RS26870

2. 5-Nucleotidase (dUMP), EC 3.1.3.5, 3.1.3.89
   dUMP + Water → Deoxyuridine + hydrogenphosphate  (cytosol)
   Genes: ABNIH25_RS20440 or (ABNIH25_RS36985 or ABNIH25_RS20680)

3. 5-Nucleotidase (dCMP), EC 3.1.3.5, 3.1.3.89
   dCMP + Water → Deoxycytidine + hydrogenphosphate  (cytosol)
   Genes: ABNIH25_RS20440

4. 5-Nucleotidase (CMP), EC 3.1.3.5, 3.1.3.91
   CMP + Water → Cytidine + hydrogenphosphate  (cytosol)
   Genes: ABNIH25_RS20440

5. pyrimidine nucleoside phosphorylase cytosine, EC 2.4.2.2
   cytosine + alpha-D-Ribose 1-phosphate ⇌ Cytidine + hydrogenphosphate  (cytosol)

6. 5-Nucleotidase (dTMP), EC 3.1.3.35, 3.1.3.5, 3.1.3.89
   dTMP + Water → hydrogenphosphate + Thymidine  (cytosol)
   Genes: ABNIH25_RS20440

7. P1,P4-Bis(5-nucleosyl)-tetraphosphate nucleotidohydrolase, EC 3.6.1.17
   Water + P1,P4-Bis(5-uridyl) tetraphosphate; UppppU ⇌ 2 proton + UMP + UTP  (cytosol)
   Genes: ABNIH25_RS20030

8. 5-Nucleotidase (UMP), EC 3.1.3.5
   Water + UMP → hydrogenphosphate + Uridine  (cytosol)
   Genes: ABNIH25_RS20440